One subsystem of AGORA2 Citrobacter freundii 4 7 47CFAA, a genome-scale metabolic model of Citrobacter freundii 4 7 47CFAA, version 2.01: 14 reactions and 21 genes.

1. D-Glutamate hydro-lyase (cyclizing)
   D-Glutamate <=> 5-Oxo-D-proline + Water  (cytosol)
   Genes: HMPREF9428_RS20440

2. glutamate racemase, EC 5.1.1.3
   D-Glutamate <=> L-glutamate  (cytosol)
   Genes: 742730.3.1.peg
   MetaNetX MNXR31606

3. L-Alanine Transaminase, EC 2.6.1.2
   2-Oxoglutarate + L-alanine <=> L-glutamate + Pyruvate  (cytosol)
   Genes: 742730.3.4604.peg
   Rhea 19456; KEGG R00258; MetaNetX MNXR95698

4. ATP:L-glutamate 1-phosphotransferase
   ATP + L-glutamate + proton <=> ADP + L-Glutamyl 1-phosphate  (cytosol)
   Genes: pgk or HMPREF9428_RS22735

5. Glutamine Synthetase, EC 6.3.1.2
   ATP + L-glutamate + Ammonium => ADP + L-glutamine + proton + hydrogenphosphate  (cytosol)
   Genes: 742730.3.107_18.peg
   Rhea 16172; KEGG R00253; MetaNetX MNXR100024

6. glutaminase, EC 1.4.1.13, 1.4.7.1, 3.5.1.2, 3.5.1.38, 4.3.3.6, 6.3.4.2, 6.3.5.2, 6.3.5.4, 6.3.5.5
   L-glutamine + Water => L-glutamate + Ammonium  (cytosol)
   Genes: 742730.3.2863.peg or 742730.3.3663.peg
   Rhea 15892; KEGG R00256; MetaNetX MNXR100030

7. Glutamate Decarboxylase, EC 4.1.1.15
   L-glutamate + proton => 4-Aminobutanoate + Carbon dioxide  (cytosol)
   Genes: WP_003825447.1 or WP_032934133.1
   Rhea 17788; KEGG R00261; MetaNetX MNXR95942

8. 4-aminobutyrate transaminase, EC 2.6.1.19
   4-Aminobutanoate + 2-Oxoglutarate => L-glutamate + Succinic semialdehyde  (cytosol)
   Genes: HMPREF9428_RS21450 or HMPREF9428_RS06585

9. glutamate dehydrogenase (NAD), EC 1.4.1.4
   L-glutamate + Water + Nicotinamide adenine dinucleotide => 2-Oxoglutarate + proton + Nicotinamide adenine dinucleotide - reduced + Ammonium  (cytosol)
   Genes: 742730.3.3967.peg
   MetaNetX MNXR82979

10. glutamate dehydrogenase (NADP), EC 1.4.1.4
   L-glutamate + Water + Nicotinamide adenine dinucleotide phosphate <=> 2-Oxoglutarate + proton + Nicotinamide adenine dinucleotide phosphate - reduced + Ammonium  (cytosol)
   Genes: 742730.3.3385_8.peg or 742730.3.3967.peg
   MetaNetX MNXR82980

11. L-Glutamate:NADP+ oxidoreductase (transaminating), EC 1.4.1.13
   2 L-glutamate + Nicotinamide adenine dinucleotide phosphate <=> 2-Oxoglutarate + L-glutamine + proton + Nicotinamide adenine dinucleotide phosphate - reduced  (cytosol)
   Genes: (HMPREF9428_RS16075 or HMPREF9428_RS00650) and HMPREF9428_RS16080
   MetaNetX MNXR31609

12. glutamate synthase (NADH2), EC 1.4.1.13
   2-Oxoglutarate + L-glutamine + proton + Nicotinamide adenine dinucleotide - reduced => 2 L-glutamate + Nicotinamide adenine dinucleotide  (cytosol)
   Genes: 742730.3.1515_1.peg or 742730.3.1516_2.peg or 742730.3.4750_2.peg
   MetaNetX MNXR31608

13. 1-pyrroline-5-carboxylate dehydrogenase, EC 1.5.1.12
   1-Pyrroline-5-carboxylate + 2 Water + Nicotinamide adenine dinucleotide => L-glutamate + proton + Nicotinamide adenine dinucleotide - reduced  (cytosol)
   Genes: HMPREF9428_RS08355
   MetaNetX MNXR69619

14. 1-pyrroline-5-carboxylate dehydrogenase, EC 1.5.1.12
   L-Glutamate 5-semialdehyde + Water + Nicotinamide adenine dinucleotide => L-glutamate + 2 proton + Nicotinamide adenine dinucleotide - reduced  (cytosol)
   Genes: HMPREF9428_RS08355
   MetaNetX MNXR32297

Subsystem: Glutamate metabolism